One subsystem of SRR9219897.asm1 (Gibbons-Lab/2021_microbiome_course_data), a genome-scale metabolic model of an organism or community that the file does not name: 6 reactions and 2 genes.
The model file names no subsystems; reactions are grouped by the subsystem or pathway that their identifiers have in BiGG, VMH, KEGG or MetaCyc, so a group may be only a fragment of its pathway.

reaction | equation | compartment | EC | gene rule | PMID
Dihydropyrimidinase (5,6-dihydrouracil) | 5,6-dihydrouracil + H2O => N-Carbamoyl-beta-alanine + H+ | cytosol | 3.5.2.2 | k141_430_35 | -
B-ureidopropionase | N-Carbamoyl-beta-alanine + H2O + 2 H+ => Beta-Alanine + CO2 + Ammonium | cytosol | 3.5.1.6 | - | -
Dihydropyrimidinase (dihydrothymine) | 5,6-Dihydrothymine + H2O => 3-Ureidoisobutyrate + H+ | cytosol | 3.5.2.2 | k141_430_35 | -
Beta-ureidopropionase (D-3-amino-isobutanoate forming) | 3-Ureidoisobutyrate + H2O + 2 H+ => D-3-Amino-isobutanoate + CO2 + Ammonium | cytosol | - | - | -
Dihydrouracil dehydrogenase (NADP) | 5,6-dihydrouracil + NADP+ <=> H+ + NADPH + Uracil | cytosol | 1.3.1.2 | k141_1349_6 | -
Dihydrothymin dehydrogenase (NADP) | 5,6-Dihydrothymine + NADP+ <=> H+ + NADPH + Thymine | cytosol | 1.3.1.2 | k141_1349_6 | -

Subsystem: Pyrimidine catabolism